Lactobacillus paracasei strain FAM18149 (Tjmoutinho/Lactobacillus): Propanoate metabolism
Organism: Lacticaseibacillus paracasei
8 reactions and 11 genes.
The model file names no subsystems; reactions are grouped by the subsystem or pathway that their identifiers have in BiGG, VMH, KEGG or MetaCyc, so a group may be only a fragment of its pathway.

reaction | equation | compartment | EC | gene rule | PMID
rxn00678_c: (S)-2-Methyl-3-oxopropanoyl-CoA:pyruvate carboxyltransferase | Pyruvate + D-methylmalonyl-CoA <-> Oxaloacetate + Propionyl-CoA | cytosol | 2.1.3.1 | 1597_._136_._peg_._1123 | -
rxn00258_c: Malonyl-CoA:pyruvate carboxytransferase | Pyruvate + Malonyl-CoA <-> Acetyl-CoA + Oxaloacetate | cytosol | 2.1.3.1 | 1597_._136_._peg_._1123 | -
rxn04794_c: propanoyl-CoA:formate C-propanoyltransferase | CoA + 2-Oxobutyrate <-> Formate + Propionyl-CoA | cytosol | 2.3.1.-, 2.3.1.54 | 1597_._136_._peg_._1076 | -
rxn00670_c: propanoyl-CoA:phosphate propanoyltransferase | Phosphate + Propionyl-CoA <-> CoA + Propionyl phosphate | cytosol | 2.3.1.-, 2.3.1.222, 2.3.1.8 | 1597_._136_._peg_._617 | -
rxn00985_c: ATP:propanoate phosphotransferase | ATP + Propionate <-> ADP + Propionyl phosphate | cytosol | 2.7.2.1, 2.7.2.15 | 1597_._136_._peg_._1882 or 1597_._136_._peg_._2678 | -
rxn00532_c: 3-oxopropanoate:NADP+ oxidoreductase (CoA-malonylating) | NADP + CoA + 3-Oxopropanoate <-> NADPH + H+ + Malonyl-CoA | cytosol | 1.2.1.-, 1.2.1.18, 1.2.1.75 | 1597_._136_._peg_._2597 | -
rxn01995_c: (S)-Methylmalonyl-CoA hydrolase | H2O + D-methylmalonyl-CoA <-> CoA + H+ + Methylmalonate | cytosol | 3.1.2.17 | 1597_._136_._peg_._1667 | -
rxn00741_c: 2-Hydroxybutyrate:NAD+ oxidoreductase | NAD + 2-Hydroxybutyrate <-> NADH + H+ + 2-Oxobutyrate | cytosol | 1.1.1.27 | 1597_._136_._peg_._214 or 1597_._136_._peg_._2226 or 1597_._136_._peg_._2287 or 1597_._136_._peg_._984 | -